Biosynthesis of unsaturated fatty acids in Bacillus thuringiensis subsp. konkukian (strain 97-27)
Subsystem of Path2Models BMID000000141862, a genome-scale metabolic model of Bacillus thuringiensis subsp. konkukian (strain 97-27). It holds 18 reactions and 16 genes.
The model assigns no subsystems; reactions are grouped by the KEGG pathway of their KEGG reaction, so a group may be only a fragment of its pathway. Arrows are two-way because the pipeline did not curate directions.

reaction | equation | compartment | EC | gene rule | PMID
MNXR1839_i: R07765 | H(+) + NADH(2-) + (2E)-Octadecenoyl-[acp] <-> Octadecanoyl-[acyl-carrier protein] + NAD(+) | intracellular | 1.3.1.93 | BT9727_1119 | -
MNXR148_i: R07764 | H2O + (2E)-Octadecenoyl-[acp] <-> 3-Hydroxyoctadecanoyl-[acp] | intracellular | 4.2.1.134 | BT9727_2651 or BT9727_4961 | -
MNXR192_i: R07763 | H(+) + 3-Oxostearoyl-[acp] + NADPH <-> 3-Hydroxyoctadecanoyl-[acp] + NADP(+) | intracellular | 1.1.1.100 | BT9727_0164 or BT9727_1793 or BT9727_3125 or BT9727_3169 or BT9727_3314 or BT9727_3527 or BT9727_3592 or BT9727_4358 | -
MNXR60504_i: R07759 | H(+) + 3-oxooctadecanoyl-CoA(4-) + NADPH <-> 3-hydroxyoctadecanoyl-CoA(4-) + NADP(+) | intracellular | 1.1.1.-, 1.1.1.211, 1.1.1.330 | BT9727_0164 or BT9727_1793 or BT9727_3125 or BT9727_3169 or BT9727_3314 or BT9727_3527 or BT9727_3592 or BT9727_4358 | -
MNXR36453_i: R07762 | CO(2) + 3-Oxostearoyl-[acp] + holo-[acyl-carrier protein] <-> carboxyacetyl-[acyl-carrier protein] + palmitoyl-[acyl-carrier protein] | intracellular | 2.3.1.179, 2.3.1.199, 2.3.1.41 | BT9727_1078 | -
MNXR60725_i: R08273 | H2O + (13Z,16Z)-Docosadi-13,16-enoyl-CoA <-> 2 H(+) + CoA + 13,16-Docosadienoic acid | intracellular | 3.1.2.- | BT9727_5105 | -
MNXR60689_i: R08188 | H(+) + CoA + nervonate <-> (Z)-15-tetracosenoyl-CoA + H2O | intracellular | 3.1.2.- | BT9727_5105 | -
MNXR60688_i: R08187 | H(+) + erucate + CoA <-> (13Z)-docos-13-enoyl-CoA + H2O | intracellular | 3.1.2.- | BT9727_5105 | -
MNXR60687_i: R08186 | H(+) + CoA + gondoate <-> (11Z)-eicos-11-enoyl-CoA + H2O | intracellular | 3.1.2.- | BT9727_5105 | -
MNXR60686_i: R08185 | H(+) + CoA + lignocerate <-> tetracosanoyl-CoA + H2O | intracellular | 3.1.2.- | BT9727_5105 | -
MNXR60685_i: R08184 | H(+) + CoA + behenate <-> behenoyl-CoA + H2O | intracellular | 3.1.2.- | BT9727_5105 | -
MNXR60691_i: R08191 | H2O + (7Z,10Z,13Z,16Z)-Docosatetraenoyl-CoA <-> 2 H(+) + CoA + adrenic acid | intracellular | 3.1.2.- | BT9727_5105 | -
MNXR17916_i: R08190 | H2O + (11Z,14Z)-icosa-11,14-dienoyl-CoA <-> H(+) + eicosadienoate + CoA | intracellular | 3.1.2.- | BT9727_5105 | -
MNXR60690_i: R08189 | H2O + (7Z,10Z,13Z,16Z,19Z)-Docosapentaenoyl-CoA <-> 2 H(+) + CoA + all-cis-7,10,13,16,19-docosapentaenoate | intracellular | 3.1.2.- | BT9727_5105 | -
MNXR60692_i: R08192 | H2O + eicosatrienoyl-CoA <-> H(+) + CoA + eicosatrienoate | intracellular | 3.1.2.- | BT9727_5105 | -
MNXR1988_i: Palmitoyl-CoA hydrolase | H2O + palmitoyl-CoA <-> H(+) + palmitate + CoA | intracellular | 3.1.2.2, 3.1.2.22 | BT9727_1003 or BT9727_4261 | -
MNXR14994_i: steroyl-CoA,hydrogen-donor:oxygen oxidoreductase | 2 H(+) + 2 ferrocytochrome b5 + stearoyl-CoA(4-) + dioxygen <-> 2 ferricytochrome b5 + 2 H2O + oleoyl-CoA(4-) | intracellular | 1.14.19.1 | MetaCyc_GJID_394_MONOMER | -
MNXR1990_i: Stearoyl-CoA hydrolase | H2O + stearoyl-CoA(4-) <-> H(+) + CoA + stearate | intracellular | 3.1.2.2, 3.1.2.20 | - | -

Genes: BT9727_1119, BT9727_2651, BT9727_4961, BT9727_1078, BT9727_0164, BT9727_1793, BT9727_3125, BT9727_3169, BT9727_3314, BT9727_3527, BT9727_3592, BT9727_4358, BT9727_5105, BT9727_1003, BT9727_4261, MetaCyc_GJID_394_MONOMER